One subsystem of eiAC560 (shakyawar/SupplMaterial_PhD), a genome-scale metabolic model of Leishmania major strain Friedlin: 6 reactions and 4 genes.
The model file names no subsystems; reactions are grouped by the subsystem or pathway that their identifiers have in BiGG, VMH, KEGG or MetaCyc, so a group may be only a fragment of its pathway.

- 3 Oxotetradecanoyl CoA + H + Nicotinamide adenine dinucleotide reduced ⇌ Nicotinamide adenine dinucleotide + S 3 Hydroxytetradecanoyl CoA in the mitochondrion. 3-hydroxyacyl-CoA dehydrogenase (C14:0) (EC 1.1.1.35), encoded by LmjF26.1550 or LmjF36.1140.
- 3 Oxodecanoyl CoA + H + Nicotinamide adenine dinucleotide reduced ⇌ Nicotinamide adenine dinucleotide + S 3 Hydroxydecanoyl CoA in the mitochondrion. 3-hydroxyacyl-CoA dehydrogenase (C10:0) (EC 1.1.1.35), encoded by LmjF36.1140 or LmjF26.1550.
- S 3 Hydroxydecanoyl CoA ⇌ H2O + trans Dec 2 enoyl CoA in the mitochondrion. Enoyl-CoA hydratase (C10:0) (EC 4.2.1.17), encoded by (LmjF26.1550 or LmjF29.2310) or LmjF35.0360.
- H + 3 Oxododecanoyl CoA + Nicotinamide adenine dinucleotide reduced ⇌ Nicotinamide adenine dinucleotide + S 3 Hydroxydodecanoyl CoA in the mitochondrion. 3-hydroxyacyl-CoA dehydrogenase (C12:0) (EC 1.1.1.35), encoded by LmjF26.1550 or LmjF36.1140.
- S 3 Hydroxydodecanoyl CoA ⇌ H2O + trans Dodec 2 enoyl CoA in the mitochondrion. Enoyl-CoA hydratase (C12:0) (EC 4.2.1.17), encoded by (LmjF26.1550 or LmjF29.2310) or LmjF35.0360.
- Palmitoyl ACP n C160ACP + H2O ⇌ acyl carrier protein + hexadecanoate n C160 + H in the cytoplasm. FA160ACPH (EC 3.1.2.14), no gene assigned.

Genes: LmjF26.1550, LmjF29.2310, LmjF35.0360, LmjF36.1140

Subsystem: Fatty acid oxidation